Streptomycin biosynthesis in Subdoligranulum variabile DSM 15176
Subsystem of . (ModelSEED/MicrobiomeNotebooks), a genome-scale metabolic model of Subdoligranulum variabile DSM 15176. It holds 6 reactions and 6 genes.
The model file names no subsystems; reactions are grouped by the subsystem or pathway that their identifiers have in BiGG, VMH, KEGG or MetaCyc, so a group may be only a fragment of its pathway.

1. dTTP:alpha-D-glucose-1-phosphate thymidylyltransferase (rxn01675_c0), EC 2.7.7.24
   Glucose-1-phosphate + TTP -> PPi + dTDPglucose  (cytosol)
   Genes: LNLACP_13095

2. dTDPglucose 4,6-hydro-lyase (rxn01997_c0), EC 4.2.1.46
   dTDPglucose -> H2O + dTDP-4-oxo-6-deoxy-D-glucose  (cytosol)
   Genes: LNLACP_13105

3. dTDP-4-dehydro-6-deoxy-D-glucose 3,5-epimerase (rxn02000_c0), EC 5.1.3.13
   dTDP-4-oxo-6-deoxy-D-glucose <-> dTDP-4-oxo-L-rhamnose  (cytosol)
   Genes: LNLACP_10940

4. dTDP-6-deoxy-L-mannose:NADP+ 4-oxidoreductase (rxn02003_c0), EC 1.1.1.133
   NADP + dTDP-rhamnose <-> NADPH + H+ + dTDP-4-oxo-L-rhamnose  (cytosol)
   Genes: LNLACP_04340 or LNLACP_13100

5. ATP:D-glucose 6-phosphotransferase (rxn00216_c0), EC 2.7.1.1, 2.7.1.2
   ATP + D-Glucose <-> ADP + H+ + D-glucose-6-phosphate  (cytosol)
   Genes: LNLACP_14325

6. 1D-myo-inositol-3-phosphate lyase (isomerizing) (rxn05072_c0), EC 5.5.1.4
   D-glucose-6-phosphate -> Inositol 3-phosphate  (cytosol)

Genes: LNLACP_10940, LNLACP_13105, LNLACP_13095, LNLACP_14325, LNLACP_04340, LNLACP_13100